One subsystem of bin_015 (David-Lee86/min-com-choc), a genome-scale metabolic model of an organism or community that the file does not name: 5 reactions and 3 genes.

1. ATP:sulfate adenylyltransferase
   selenate + ATP + H+ -> adenosine 5'-phosphoselenate + diphosphate  (cytosol)
   Genes: (bin_015_contig15_62600_63394_+) or (bin_015_contig15_63421_64722_+) or (bin_015_contig15_64851_65330_+)

2. RXN-12721
   adenosine 5'-phosphoselenate + 2 glutathione -> selenite + AMP + glutathione disulfide + 2 H+  (cytosol)

3. Painter reaction
   selenite + 4 glutathione + 2 H+ -> selenodiglutathione + glutathione disulfide + 3 H2O  (cytosol)

4. RXN-12865
   selenodiglutathione + NADPH + H+ -> glutathioselenol + glutathione + NADP+  (cytosol)

5. RXN-12867
   glutathioselenol + NADPH + H+ -> hydrogen selenide + glutathione + NADP+  (cytosol)

Genes: bin_015_contig15_62600_63394_+, bin_015_contig15_63421_64722_+, bin_015_contig15_64851_65330_+

Subsystem: selenate reduction